PURINE CATABOLISM in an organism or community that the file does not name
Subsystem of iCHO1766 (KontoravdiLab/Bilevel-strain-design), a genome-scale metabolic model of an organism or community that the file does not name. It holds 36 reactions and 12 genes.

reaction | equation | compartment | EC | gene rule | PMID
3'-nucleotidase (AMP), lysosome | H2O + 3'-AMP(2-) => adenosine + hydrogenphosphate | lysosome | 3.1.3.6 | 100756404 | -
Adenosine deaminase | proton + H2O + adenosine => Ammonium + Inosine | cytosol | 3.5.4.4 | 100756254 | -
purine-nucleoside phosphorylase (Inosine) | hydrogenphosphate + Inosine <=> alpha-D-Ribose 1-phosphate + hypoxanthine | cytosol | 2.4.2.1, 2.4.2.15 | 100757729 | -
xanthine oxidase (hypoxanthine) | O2 + H2O + hypoxanthine => Hydrogen peroxide + Xanthine | cytosol | 1.17.3.2 | 100766626 | -
xanthine dehydrogenase | NAD(1-) + H2O + Xanthine => proton + NADH(2-) + Urate | cytosol | 1.17.1.4 | 100766626 | -
RE2888 | Hydrogen peroxide + Urate <=> Urea + alloxan | cytosol | - | - | -
xanthine  oxidase | O2 + H2O + Xanthine => Hydrogen peroxide + Urate | cytosol | 1.17.3.2 | 100766626 | -
purine-nucleoside phosphorylase (Deoxyinosine) | hydrogenphosphate + Deoxyinosine <=> hypoxanthine + 2-Deoxy-D-ribose 1-phosphate | cytosol | 2.4.2.1, 2.4.2.4 | 100757729 | -
purine-nucleoside phosphorylase (Deoxyadenosine) | hydrogenphosphate + 2-deoxyadenosine <=> adenine + 2-Deoxy-D-ribose 1-phosphate | cytosol | 2.4.2.1 | 100757729 | -
purine-nucleoside phosphorylase (Deoxyguanosine) | hydrogenphosphate + Deoxyguanosine <=> guanine + 2-Deoxy-D-ribose 1-phosphate | cytosol | 2.4.2.1, 2.4.2.4 | 100757729 | -
guanine deaminase | proton + H2O + guanine => Ammonium + Xanthine | cytosol | 3.5.4.3 | 100760443 | -
purine-nucleoside phosphorylase (Guanosine) | hydrogenphosphate + Guanosine <=> guanine + alpha-D-Ribose 1-phosphate | cytosol | 2.4.2.1, 2.4.2.15 | 100757729 | -
Facilitated diffusion | adenosine [cytosol] + Inosine [extracellular space] <=> adenosine [extracellular space] + Inosine [cytosol] | several | - | - | -
Adenosine deaminase, extracellular | proton + adenosine + H2O => Inosine + Ammonium | extracellular space | 3.5.4.4 | 100756254 | -
5-hydroxyisourate amidohydrolase | H2O + 5-Hydroxyisourate => proton + 5-Hydroxy-2-oxo-4-ureido-2,5-dihydro-1H-imidazole-5-carboxylate | cytosol | 3.5.2.17 | 100771073 | -
2-oxo-4-hydroxy-4-carboxy-5-ureidoimidazoline decarboxylase | proton + 5-Hydroxy-2-oxo-4-ureido-2,5-dihydro-1H-imidazole-5-carboxylate => CO2 + Allantoin | cytosol | - | 100762187 | -
RE2813 | H2O + Allantoin <=> proton + allantoate | cytosol | - | - | -
5'-nucleotidase (IMP) | H2O + IMP => hydrogenphosphate + Inosine | cytosol | 3.1.3.5, 3.1.3.99 | 100765193 | -
5'-nucleotidase (dAMP), lysosome | H2O + dAMP(2-) => hydrogenphosphate + 2-deoxyadenosine | lysosome | 3.1.3.5, 3.1.3.89 | 100756404 | -
5'-nucleotidase (AMP), lysosome | H2O + AMP(2-) => adenosine + hydrogenphosphate | lysosome | 3.1.3.5 | 100756404 | -
5'-nucleotidase (dGMP), lysosomal | H2O + dGMP => hydrogenphosphate + Deoxyguanosine | lysosome | 3.1.3.5, 3.1.3.89 | 100756404 | -
5'-nucleotidase (GMP), lysosome | H2O + GMP(3-) => Guanosine + hydrogenphosphate | lysosome | 3.1.3.5 | 100756404 | -
Pyrophosphate phosphohydrolase EC:3.6.1.1 | H2O + Diphosphate(3-) => proton + 2 hydrogenphosphate | peroxisome | 3.6.1.1 | (100769185) or (100771604) or (100756805) | -
xanthine oxidase | H2O + O2 + hypoxanthine => Hydrogen peroxide + Xanthine | peroxisome | 1.17.3.2 | 100766626 | -
xanthine dehydrogenase, peroxisomal | H2O + NAD(1-) + Xanthine => proton + NADH(2-) + Urate | peroxisome | 1.17.1.4 | 100766626 | -
Urate oxidase | H2O + O2 + Urate => Hydrogen peroxide + 5-Hydroxyisourate | peroxisome | 1.7.3.3 | 100768251 | -
xanthine oxidase,peroxisomal | H2O + O2 + Xanthine => Hydrogen peroxide + Urate | peroxisome | 1.17.3.2 | 100766626 | -
ATP pyrophosphohydrolase Purine metabolism EC:3.6.1.5 | H2O + ADP(3-) => proton + hydrogenphosphate + AMP(2-) | cytosol | - | - | -
Mitochondrial Carrier (MC) TCDB:2.A.29.20.1 | ATP(4-) [cytosol] + AMP(2-) [peroxisome] <=> AMP(2-) [cytosol] + ATP(4-) [peroxisome] | several | - | - | -
Utilized transport | ADP(3-) [cytosol] + ATP(4-) [peroxisome] <=> ATP(4-) [cytosol] + ADP(3-) [peroxisome] | several | 2.7.4.6 | - | -
Facilitated diffusion | ATP(4-) [cytosol] + hydrogenphosphate [mitochondrion] => hydrogenphosphate [cytosol] + ATP(4-) [mitochondrion] | several | - | - | -
Adenosine 5-monophosphate phosphohydrolase Purine metabolism EC:3.1.3.5 | H2O + AMP(2-) => hydrogenphosphate + adenosine | mitochondrion | 3.1.3.5 | - | -
AMP:pyrophosphate phosphoribosyltransferase Purine metabolism EC:2.4.2.7 | AMP(2-) + Diphosphate(3-) <=> adenine + 5-Phospho-alpha-D-ribose 1-diphosphate | extracellular space | 2.4.2.7, 2.4.2.8 | - | -
Guanosine 5-triphosphate pyrophosphohydrolase Purine metabolism EC:3.6.1.19 | H2O + GTP => proton + Diphosphate(3-) + GMP(3-) | cytosol | - | - | -
RE2888 | Hydrogen peroxide + Urate <=> Urea + alloxan | extracellular space | - | - | -
RE2888 | Hydrogen peroxide + Urate <=> alloxan + Urea | nucleus | - | - | -